Purine metabolism in Brachybacterium faecium (strain ATCC 43885 / DSM 4810 / NCIB 9860)
Subsystem of Path2Models BMID000000140708, a genome-scale metabolic model of Brachybacterium faecium (strain ATCC 43885 / DSM 4810 / NCIB 9860). It holds 87 reactions and 118 genes.
The model assigns no subsystems; reactions are grouped by the KEGG pathway of their KEGG reaction, so a group may be only a fragment of its pathway. Arrows are two-way because the pipeline did not curate directions.

reaction | equation | compartment | EC | gene rule | PMID
MNXR4545_i: ATP:pyruvate 2-O-phosphotransferase | pyruvate + ATP ⇌ H(+) + ADP + phosphoenolpyruvate | intracellular | 2.7.1.40 | Bfae_14930 or Bfae_09920 or MetaCyc_GH3P_1489_MONOMER | -
MNXR59149_i: GTP:pyruvate 2-O-phosphotransferase | H(+) + pyruvate + GTP ⇌ H(+) + GDP(2-) + phosphoenolpyruvate | intracellular | 2.7.1.40 | Bfae_14930 or Bfae_09920 | -
MNXR55888_i: 2'-Deoxyguanosine 5'-diphosphate:oxidized-thioredoxin 2'-oxidoreductase | thioredoxin + GDP(2-) ⇌ thioredoxin disulfide + H2O + dGDP | intracellular | 1.17.4.1 | Bfae_24870 or Bfae_24910 or Bfae_28100 or MetaCyc_GH3P_2804_MONOMER | -
MNXR55214_i: ATP:dGMP phosphotransferase | dGDP + ADP ⇌ ATP + dGMP(2-) | intracellular | 2.7.4.12, 2.7.4.8 | Bfae_14800 | -
MNXR3894_i: 2'-Deoxyguanosine 5'-triphosphate diphosphohydrolase | H2O + dGTP(3-) ⇌ H(+) + diphosphate(3-) + dGMP(2-) | intracellular | 3.5.4.25, 3.6.1.-, 3.6.1.19, 3.6.1.23, 3.6.1.55, 3.6.1.56 | Bfae_13440 or Bfae_20040 | -
MNXR55597_i: 5-phosphoribosylamine:diphosphate phospho-alpha-D-ribosyltransferase (glutamate-amidating) | H2O + L-glutamine zwitterion + 5-phosphoribosyl diphosphate ⇌ diphosphate(3-) + 5-phosphonato-D-ribosylaminium(1-) + L-glutamate | intracellular | 2.4.2.14 | Bfae_08960 or MetaCyc_GH3P_2057_MONOMER or MetaCyc_GH3P_893_MONOMER | -
MNXR32727_i: Xanthosine-5'-phosphate:L-glutamine amido-ligase (AMP-forming) | H2O + 5'-xanthylate(2-) + ATP + L-glutamine zwitterion ⇌ 2 H(+) + diphosphate(3-) + GMP(3-) + AMP + L-glutamate | intracellular | 6.3.4.1, 6.3.5.2 | Bfae_08800 or Bfae_30350 or MetaCyc_GH3P_1239_MONOMER or MetaCyc_GH3P_2999_MONOMER or MetaCyc_GH3P_3029_MONOMER | -
MNXR55855_i: 5'-Phosphoribosylformylglycinamide:L-glutamine amido-ligase (ADP-forming) | H2O + ATP + L-glutamine zwitterion + N(2)-formyl-N(1)-(5-phospho-D-ribosyl)glycinamide(2-) ⇌ H(+) + 2-(Formamido)-N1-(5-prime-phosphoribosyl)acetamidine + ADP + L-glutamate + phosphate | intracellular | 6.3.5.3 | Bfae_23380 or Bfae_23390 or Bfae_23510 or MetaCyc_GH3P_2332_MONOMER or MetaCyc_GH3P_2333_MONOMER or MetaCyc_GH3P_2345_MONOMER | -
MNXR55853_i: 2-(Formamido)-N1-(5-phosphoribosyl)acetamidine cyclo-ligase (ADP-forming) | H(+) + ATP + 2-(Formamido)-N1-(5-prime-phosphoribosyl)acetamidine ⇌ H(+) + 5-amino-1-(5-phosphonato-D-ribosyl)imidazol-3-ium + ADP + phosphate | intracellular | 6.3.3.1 | Bfae_08970 or MetaCyc_GH3P_894_MONOMER | -
MNXR590_i: 5-amino-1-(5-phospho-D-ribosyl)imidazole:carbon-dioxide ligase (ADP-forming) | 2 H(+) + 5-carboxylatoamino-1-(5-O-phosphonato-D-ribosyl)imidazole(3-) + ADP + phosphate ⇌ ATP + 5-amino-1-(5-phosphonato-D-ribosyl)imidazol-3-ium + bicarbonate | intracellular | 6.3.4.18 | Bfae_21070 or MetaCyc_GH3P_2102_MONOMER | -
MNXR592_i: 1-(5-phospho-D-ribosyl)-5-amino-4-imidazolecarboxylate carboxy-lyase | 2 H(+) + 5-amino-1-(5-phosphonato-D-ribosyl)imidazole-4-carboxylate ⇌ CO(2) + 5-amino-1-(5-phosphonato-D-ribosyl)imidazol-3-ium | intracellular | 4.1.1.21 | MetaCyc_GH3P_2102_MONOMER or MetaCyc_GH3P_2101_MONOMER | -
MNXR5297_i: Urea amidohydrolase | 2 H(+) + urea + H2O ⇌ CO(2) + 2 NH4(+) | intracellular | 3.5.1.5 | Bfae_03300 or Bfae_03310 or Bfae_03320 or MetaCyc_GH3P_327_MONOMER or MetaCyc_GH3P_328_MONOMER or MetaCyc_GH3P_329_MONOMER | -
MNXR60197_i: 2-oxo-4-hydroxy-4-carboxy-5-ureidoimidazoline decarboxylase | H(+) + 5-hydroxy-2-oxo-4-ureido-2,5-dihydro-1H-imidazole-5-carboxylate ⇌ CO(2) + Allantoin | intracellular | 4.1.1.-, 4.1.1.n1 | Bfae_08270 or MetaCyc_GH3P_824_MONOMER | -
MNXR55024_i: Allantoin amidohydrolase | H2O + Allantoin ⇌ H(+) + allantoate | intracellular | 3.5.2.5 | Bfae_08130 or MetaCyc_GH3P_810_MONOMER | -
MNXR665_i: Allantoate amidinohydrolase | H2O + allantoate ⇌ urea + (-)-ureidoglycolate | intracellular | 3.5.3.4 | - | -
MNXR59879_i: Ureidoglycine aminohydrolase | H2O + (S)-2-ureidoglycine ⇌ NH4(+) + (-)-ureidoglycolate | intracellular | 3.5.3.-, 3.5.3.9 | Bfae_08180 | -
MNXR1403_i: Deoxyadenosine aminohydrolase | H(+) + H2O + 2'-deoxyadenosine ⇌ NH4(+) + 2'-deoxyinosine | intracellular | 3.5.4.17, 3.5.4.4 | Bfae_24030 or Bfae_28230 or MetaCyc_GH3P_50_MONOMER or MetaCyc_GH3P_945_MONOMER or MetaCyc_GH3P_2397_MONOMER or MetaCyc_GH3P_2817_MONOMER | -
MNXR4527_i: Deoxyinosine:orthophosphate ribosyltransferase | hypoxanthine + 2-deoxy-alpha-D-ribose 1-phosphate(2-) ⇌ phosphate + 2'-deoxyinosine | intracellular | 2.4.2.1, 2.4.2.4 | Bfae_21180 | -
MNXR466_i: Adenosine aminohydrolase | H(+) + H2O + adenosine ⇌ NH4(+) + inosine | intracellular | 3.5.4.4 | Bfae_24030 or Bfae_28230 or MetaCyc_GH3P_50_MONOMER or MetaCyc_GH3P_945_MONOMER or MetaCyc_GH3P_2397_MONOMER or MetaCyc_GH3P_2817_MONOMER | -
MNXR4526_i: inosine:phosphate alpha-D-ribosyltransferase | hypoxanthine + alpha-D-ribose 1-phosphate(2-) ⇌ inosine + phosphate | intracellular | 2.4.2.1, 2.4.2.15, 2.4.2.44 | Bfae_21180 or MetaCyc_GH3P_2113_MONOMER | -
MNXR3873_i: Inosine 5'-monophosphate phosphohydrolase | inosine + phosphate ⇌ IMP(2-) + H2O | intracellular | 3.1.3.1, 3.1.3.31, 3.1.3.5 | MetaCyc_GH3P_2736_MONOMER | -
MNXR54990_i: IMP:L-aspartate ligase (GDP-forming) | H(+) + IMP(2-) + L-aspartate(1-) + GTP ⇌ 2 H(+) + GDP(2-) + N(6)-(1,2-dicarboxylatoethyl)-AMP(4-) + phosphate | intracellular | 6.3.4.4 | Bfae_08920 or MetaCyc_GH3P_889_MONOMER | -
MNXR514_i: N6-(1,2-dicarboxyethyl)AMP AMP-lyase (fumarate-forming) | AMP + fumarate(2-) ⇌ N(6)-(1,2-dicarboxylatoethyl)-AMP(4-) | intracellular | 4.3.2.2 | Bfae_25530 or MetaCyc_GH3P_2547_MONOMER | -
MNXR55568_i: ATP:GMP phosphotransferase | H(+) + GMP(3-) + ATP ⇌ GDP(2-) + ADP | intracellular | 2.7.4.8 | Bfae_14800 or MetaCyc_GH3P_1476_MONOMER | -
MNXR59154_i: polyribonucleotide:phosphate guanylyltransferase | A 3'-phosphopolynucleotide + phosphate ⇌ GDP(2-) + A 3'-phosphopolynucleotide | intracellular | 2.7.7.8 | Bfae_10380 | -
MNXR59152_i: polyribonucleotide:phosphate adenylyltransferase | A 3'-phosphopolynucleotide + phosphate ⇌ A 3'-phosphopolynucleotide + ADP | intracellular | 2.7.7.8 | Bfae_10380 | -
MNXR59150_i: ATP:polynucleotide adenylyltransferase | ATP + A 3'-phosphopolynucleotide ⇌ diphosphate(3-) + A 3'-phosphopolynucleotide | intracellular | 2.7.7.19, 2.7.7.48, 2.7.7.6 | Bfae_14810 or Bfae_23530 or Bfae_23920 or Bfae_23930 | -
MNXR59156_i: GTP:RNA guanylyltransferase (DNA-directed) | A 3'-phosphopolynucleotide + GTP ⇌ diphosphate(3-) + A 3'-phosphopolynucleotide | intracellular | 2.7.7.48, 2.7.7.6 | Bfae_14810 or Bfae_23530 or Bfae_23920 or Bfae_23930 | -
MNXR485_i: ATP diphosphate-lyase (cyclizing; 3',5'-cyclic-AMP-forming) | ATP ⇌ diphosphate(3-) + 3',5'-cyclic AMP(1-) | intracellular | 4.6.1.1 | Bfae_21100 | -
MNXR14582_i: Deoxyadenosine 5'-triphosphate:DNA deoxynucleotidyltransferase (DNA-directed) | diphosphate(3-) + DNA ⇌ dATP + DNA | intracellular | 2.7.7.7 | Bfae_00020 or Bfae_08720 or Bfae_10990 or Bfae_14220 or Bfae_14980 or Bfae_15130 or Bfae_17400 or Bfae_26180 or Bfae_28470 | -
MNXR55765_i: ATP:dADP phosphotransferase | ATP + dADP ⇌ dATP + ADP | intracellular | 2.7.4.6 | Bfae_09920 or Bfae_14930 or MetaCyc_GH3P_989_MONOMER | -
MNXR59224_i: dATP:pyruvate 2-O-phosphotransferase | pyruvate + dATP ⇌ H(+) + dADP + phosphoenolpyruvate | intracellular | 2.7.1.40 | Bfae_14930 or Bfae_09920 | -
MNXR55886_i: 2'-Deoxyadenosine 5'-diphosphate:oxidized-thioredoxin 2'-oxidoreductase | thioredoxin + ADP ⇌ thioredoxin disulfide + H2O + dADP | intracellular | 1.17.4.1 | Bfae_24870 or Bfae_24910 or Bfae_28100 | -
MNXR55198_i: ATP:dAMP phosphotransferase | dADP + ADP ⇌ ATP + dAMP | intracellular | 2.7.4.11, 2.7.4.3 | Bfae_23590 | -
MNXR59293_i: dGTP:pyruvate 2-O-phosphotransferase | pyruvate + dGTP(3-) ⇌ H(+) + dGDP + phosphoenolpyruvate | intracellular | 2.7.1.40 | Bfae_14930 or Bfae_09920 | -
MNXR55762_i: ATP:dGDP phosphotransferase | H(+) + ATP + dGDP ⇌ dGTP(3-) + ADP | intracellular | 2.7.4.6 | Bfae_09920 or Bfae_14930 or MetaCyc_GH3P_989_MONOMER | -
MNXR14583_i: Deoxyguanosine 5'-triphosphate:DNA deoxynucleotidyltransferase (DNA-directed) | diphosphate(3-) + DNA ⇌ dGTP(3-) + DNA | intracellular | 2.7.7.7 | Bfae_00020 or Bfae_08720 or Bfae_10990 or Bfae_14220 or Bfae_14980 or Bfae_15130 or Bfae_17400 or Bfae_26180 or Bfae_28470 | -
MNXR3905_i: dGTP triphosphohydrolase | H2O + dGTP(3-) ⇌ H(+) + triphosphate(4-) + 2'-deoxyguanosine | intracellular | 3.1.5.1 | Bfae_16980 or MetaCyc_GH3P_1693_MONOMER | -
MNXR4525_i: Deoxyguanosine:orthophosphate ribosyltransferase | guanine + 2-deoxy-alpha-D-ribose 1-phosphate(2-) ⇌ 2'-deoxyguanosine + phosphate | intracellular | 2.4.2.1, 2.4.2.4 | Bfae_21180 | -
MNXR54984_i: AMP:diphosphate phospho-D-ribosyltransferase | adenine + 5-phosphoribosyl diphosphate ⇌ diphosphate(3-) + AMP | intracellular | 2.4.2.7, 2.4.2.8 | Bfae_14000 or MetaCyc_GH3P_1396_MONOMER | -
MNXR2788_i: Xanthosine-5'-phosphate:ammonia ligase (AMP-forming) | 2 H(+) + diphosphate(3-) + GMP(3-) + AMP ⇌ NH4(+) + 5'-xanthylate(2-) + ATP | intracellular | 6.3.4.1, 6.3.5.2 | Bfae_08800 or Bfae_30350 | -
MNXR1064_i: ATP:carbamate phosphotransferase | 2 H(+) + carbamoyl phosphate(2-) + ADP ⇌ CO(2) + NH4(+) + ATP | intracellular | 2.7.2.2 | - | -
MNXR2844_i: Guanine aminohydrolase | H(+) + H2O + guanine ⇌ NH4(+) + 9H-xanthine | intracellular | 3.5.4.3 | MetaCyc_GH3P_607_MONOMER | -
MNXR4528_i: Xanthosine:orthophosphate ribosyltransferase | 9H-xanthine + alpha-D-ribose 1-phosphate(2-) ⇌ xanthosine + phosphate | intracellular | 2.4.2.-, 2.4.2.1 | Bfae_21180 | -
MNXR3872_i: Xanthosine 5'-phosphate phosphohydrolase | H2O + 5'-xanthylate(2-) ⇌ xanthosine + phosphate | intracellular | 3.1.3.5 | MetaCyc_GH3P_2736_MONOMER | -
MNXR56050_i: XMP:pyrophosphate phosphoribosyltransferase | 9H-xanthine + 5-phosphoribosyl diphosphate ⇌ diphosphate(3-) + 5'-xanthylate(2-) | intracellular | 2.4.2.22, 2.4.2.8 | Bfae_12790 | -
MNXR55640_i: IMP:diphosphate phospho-D-ribosyltransferase | hypoxanthine + 5-phosphoribosyl diphosphate ⇌ diphosphate(3-) + IMP(2-) | intracellular | 2.4.2.8 | Bfae_12790 or MetaCyc_GH3P_1275_MONOMER | -
MNXR3100_i: IMP:NAD+ oxidoreductase | H(+) + NADH(2-) + 5'-xanthylate(2-) ⇌ IMP(2-) + H2O + NAD(+) | intracellular | 1.1.1.205 | Bfae_08690 or Bfae_08740 or Bfae_09190 or MetaCyc_GH3P_866_MONOMER or MetaCyc_GH3P_871_MONOMER or MetaCyc_GH3P_916_MONOMER | -
MNXR3904_i: Inosine 5'-triphosphate pyrophosphohydrolase | H2O + ITP(3-) ⇌ H(+) + diphosphate(3-) + IMP(2-) | intracellular | 3.6.1.-, 3.6.1.19, 3.6.1.8 | Bfae_13440 or Bfae_20040 or MetaCyc_GH3P_1999_MONOMER | -
MNXR3099_i: IMP 1,2-hydrolase (decyclizing) | IMP(2-) + H2O ⇌ 5-formamido-1-(5-phospho-D-ribosyl)imidazole-4-carboxamide(2-) | intracellular | 2.1.2.3, 3.5.4.10 | Bfae_24100 or MetaCyc_GH3P_2404_MONOMER | -
MNXR588_i: 10-Formyltetrahydrofolate:5'-phosphoribosyl-5-amino-4-imidazolecarboxamide formyltransferase | 10-formyltetrahydrofolate(2-) + 5-amino-1-(5-phospho-D-ribosyl)imidazole-4-carboxamide(2-) ⇌ 5-formamido-1-(5-phospho-D-ribosyl)imidazole-4-carboxamide(2-) + (6S)-5,6,7,8-tetrahydrofolate | intracellular | 2.1.2.3 | Bfae_24100 or Bfae_24110 or Bfae_25140 or MetaCyc_GH3P_2404_MONOMER | -
MNXR589_i: 5-formaminoimidazole-4-carboxamide-1-beta-D-ribofuranosyl 5'-monophosphate synthetase | ATP + 5-amino-1-(5-phospho-D-ribosyl)imidazole-4-carboxamide(2-) + formate ⇌ 5-formamido-1-(5-phospho-D-ribosyl)imidazole-4-carboxamide(2-) + ADP + phosphate | intracellular | 6.3.4.- | Bfae_24100 | -
MNXR2551_i: 10-Formyltetrahydrofolate:5'-phosphoribosylglycinamide formyltransferase | H(+) + N(2)-formyl-N(1)-(5-phospho-D-ribosyl)glycinamide(2-) + (6S)-5,6,7,8-tetrahydrofolate ⇌ 10-formyltetrahydrofolate(2-) + N(1)-(5-phospho-D-ribosyl)glycinamide(1-) | intracellular | 2.1.2.2 | Bfae_24110 or Bfae_24100 or Bfae_25140 or MetaCyc_GH3P_2405_MONOMER | -
MNXR4421_i: 5-Phospho-D-ribosylamine:glycine ligase (ADP-forming) | H(+) + N(1)-(5-phospho-D-ribosyl)glycinamide(1-) + ADP + phosphate ⇌ glycine + ATP + 5-phosphonato-D-ribosylaminium(1-) | intracellular | 6.3.4.13 | Bfae_23300 or MetaCyc_GH3P_2325_MONOMER | -
MNXR56494_i: 5'-Inosinate phosphoribohydrolase | hypoxanthine + D-ribose 5-phosphate ⇌ IMP(2-) + H2O | intracellular | 3.2.2.12 | Bfae_12790 | -
MNXR55611_i: GMP:diphosphate 5-phospho-alpha-D-ribosyltransferase | guanine + 5-phosphoribosyl diphosphate ⇌ diphosphate(3-) + GMP(3-) | intracellular | 2.4.2.22, 2.4.2.7, 2.4.2.8 | Bfae_12790 or Bfae_14000 or MetaCyc_GH3P_1275_MONOMER | -
MNXR3897_i: GTP diphosphohydrolase (diphosphate-forming) | H2O + GTP ⇌ H(+) + diphosphate(3-) + GMP(3-) | intracellular | 3.5.4.25, 3.6.1.19, 3.6.1.55, 3.6.1.8, 3.6.1.9 | Bfae_13440 or Bfae_20040 | -
MNXR3882_i: Guanosine 5'-monophosphate phosphohydrolase | guanosine + phosphate ⇌ GMP(3-) + H2O | intracellular | 3.1.3.1, 3.1.3.2, 3.1.3.25, 3.1.3.31, 3.1.3.5, 3.1.3.6, 3.6.1.11 | MetaCyc_GH3P_2736_MONOMER | -
MNXR3896_i: XTP pyrophosphohydrolase | H(+) + diphosphate(3-) + 5'-xanthylate(2-) ⇌ XTP(3-) + H2O | intracellular | 3.6.1.-, 3.6.1.19 | Bfae_13440 or Bfae_20040 or MetaCyc_GH3P_1999_MONOMER | -
MNXR55792_i: 2'-Deoxyinosine-5'-triphosphate pyrophosphohydrolase | dITP + H2O ⇌ H(+) + diphosphate(3-) + dIMP | intracellular | 3.6.1.-, 3.6.1.19 | Bfae_13440 or Bfae_20040 or MetaCyc_GH3P_1999_MONOMER | -
MNXR2843_i: GTP diphosphate-lyase (cyclizing; 3',5'-cyclic-GMP-forming) | diphosphate(3-) + 3',5'-cyclic GMP(1-) ⇌ GTP | intracellular | 4.6.1.1, 4.6.1.2 | Bfae_21100 | -
MNXR54985_i: 1-(5'-Phosphoribosyl)-5-amino-4-imidazolecarboxamide:pyrophosphate phosphoribosyltransferase | 5-phosphoribosyl diphosphate + 5-amino-4-imidazolecarboxyamide ⇌ diphosphate(3-) + 5-amino-1-(5-phospho-D-ribosyl)imidazole-4-carboxamide(2-) | intracellular | 2.4.2.7 | Bfae_14000 | -
MNXR515_i: 1-(5'-Phosphoribosyl)-5-amino-4-(N-succinocarboxamide)-imidazole AMP-lyase | (2S)-2-[5-amino-1-(5-O-phosphonato-beta-D-ribosyl)imidazole-4-carboxamido]succinate ⇌ 5-amino-1-(5-phospho-D-ribosyl)imidazole-4-carboxamide(2-) + fumarate(2-) | intracellular | 4.3.2.2 | Bfae_25530 or MetaCyc_GH3P_2547_MONOMER | -
MNXR55843_i: guanosine-3',5'-bis(diphosphate) 3'-diphosphohydrolase | H(+) + guanosine 3',5'-bis(diphosphate) + H2O ⇌ diphosphate(3-) + GDP(2-) | intracellular | 3.1.7.2 | MetaCyc_GH3P_1397_MONOMER | -
MNXR55757_i: ATP:GDP phosphotransferase | H(+) + GTP + ADP ⇌ ATP + GDP(2-) | intracellular | 2.7.4.6, 2.7.4.8 | Bfae_09920 or Bfae_14930 | -
MNXR55786_i: GTP phosphohydrolase | H(+) + H2O + GTP ⇌ H(+) + GDP(2-) + phosphate | intracellular | 3.6.1.15, 3.6.1.3, 3.6.1.5, 3.6.5.-, 3.6.5.1, 3.6.5.2, 3.6.5.3, 3.6.5.4, 3.6.5.5, 3.6.5.6, 3.6.5.n1 | MetaCyc_GH3P_1820_MONOMER or MetaCyc_GH3P_1943_MONOMER | -
MNXR8992_i: urate,NADH:oxygen oxidoreductase (5-hydroxyisourate forming) | H(+) + NADH(2-) + dioxygen + 7,9-dihydro-1H-purine-2,6,8(3H)-trione ⇌ 5-hydroxyisouric acid + H2O + NAD(+) | intracellular | 1.14.13.113 | Bfae_08250 | -
MNXR7357_i: Urate:oxygen oxidoreductase | H2O + dioxygen + 7,9-dihydro-1H-purine-2,6,8(3H)-trione ⇌ 5-hydroxyisouric acid + hydrogen peroxide | intracellular | 1.7.3.3 | Bfae_08250 | -
MNXR8375_i: 5-hydroxyisourate amidohydrolase | H(+) + 5-hydroxy-2-oxo-4-ureido-2,5-dihydro-1H-imidazole-5-carboxylate ⇌ 5-hydroxyisouric acid + H2O | intracellular | 3.5.2.17 | Bfae_08260 or MetaCyc_GH3P_823_MONOMER | -
MNXR3054_i: hypoxanthine:NAD+ oxidoreductase | H2O + hypoxanthine + NAD(+) ⇌ H(+) + NADH(2-) + 9H-xanthine | intracellular | 1.1.1.204, 1.17.1.4 | - | -
MNXR55861_i: ATP:D-ribose-5-phosphate diphosphotransferase | H(+) + AMP + 5-phosphoribosyl diphosphate ⇌ ATP + D-ribose 5-phosphate | intracellular | 2.7.6.1 | Bfae_13390 or MetaCyc_GH3P_1335_MONOMER | -
MNXR55844_i: D-Ribose 1,5-phosphomutase | alpha-D-ribose 1-phosphate(2-) ⇌ D-ribose 5-phosphate | intracellular | 5.4.2.2, 5.4.2.7 | Bfae_07370 | -
MNXR54983_i: ADP-ribose ribophosphohydrolase | H2O + ADP-D-ribose ⇌ 2 H(+) + AMP + D-ribose 5-phosphate | intracellular | 3.6.1.-, 3.6.1.13, 3.6.1.21, 3.6.1.53 | Bfae_13740 or MetaCyc_GH3P_194_MONOMER or MetaCyc_GH3P_371_MONOMER or MetaCyc_GH3P_381_MONOMER or MetaCyc_GH3P_1532_MONOMER or MetaCyc_GH3P_2558_MONOMER or MetaCyc_GH3P_2972_MONOMER | -
MNXR4425_i: 1-(5-Phosphoribosyl)-5-amino-4-carboxyimidazole:L-aspartate ligase (ADP-forming) | H(+) + (2S)-2-[5-amino-1-(5-O-phosphonato-beta-D-ribosyl)imidazole-4-carboxamido]succinate + ADP + phosphate ⇌ ATP + L-aspartate(1-) + 5-amino-1-(5-phosphonato-D-ribosyl)imidazole-4-carboxylate | intracellular | 6.3.2.6 | Bfae_23310 or MetaCyc_GH3P_2326_MONOMER | -
MNXR591_i: 5-carboxyamino-1-(5-phospho-D-ribosyl)imidazole carboxymutase | 5-amino-1-(5-phosphonato-D-ribosyl)imidazole-4-carboxylate ⇌ 5-carboxylatoamino-1-(5-O-phosphonato-D-ribosyl)imidazole(3-) | intracellular | 5.4.99.18 | Bfae_21060 or MetaCyc_GH3P_2101_MONOMER | -
MNXR883_i: ATP:ADP phosphatransferase | ATP + ADP ⇌ ATP + ADP | intracellular | 2.4.2.12, 2.7.4.6, 3.6.4.10 | Bfae_09920 or Bfae_14930 | -
MNXR479_i: ATP:AMP phosphotransferase | AMP + ATP ⇌ 2 ADP | intracellular | 2.7.4.3 | Bfae_23590 or MetaCyc_GH3P_2353_MONOMER | -
MNXR55766_i: ATP:IDP phosphotransferase | H(+) + ATP + IDP ⇌ ITP(3-) + ADP | intracellular | 2.7.4.6 | Bfae_09920 | -
MNXR4522_i: Adenosine:phosphate alpha-D-ribosyltransferase | adenosine + phosphate ⇌ adenine + alpha-D-ribose 1-phosphate(2-) | intracellular | 2.4.2.1, 2.4.2.28 | Bfae_21180 | -
MNXR4523_i: Deoxyadenosine:orthophosphate ribosyltransferase | adenine + 2-deoxy-alpha-D-ribose 1-phosphate(2-) ⇌ 2'-deoxyadenosine + phosphate | intracellular | 2.4.2.1, 2.4.2.4 | Bfae_21180 | -
MNXR56080_i: Adenosine ribohydrolase | H2O + adenosine ⇌ adenine + beta-D-ribose | intracellular | 3.2.2.1, 3.2.2.7, 3.2.2.8 | Bfae_21180 | -
MNXR4524_i: guanosine:phosphate alpha-D-ribosyltransferase | guanine + alpha-D-ribose 1-phosphate(2-) ⇌ guanosine + phosphate | intracellular | 2.4.2.1, 2.4.2.15 | Bfae_21180 or MetaCyc_GH3P_2113_MONOMER | -
MNXR55609_i: guanosine 3'-diphosphate 5'-triphosphate 5'-phosphohydrolase | 2 H(+) + guanosine 3',5'-bis(diphosphate) + phosphate ⇌ H(+) + guanosine 3'-diphosphate 5'-triphosphate + H2O | intracellular | 3.6.1.11, 3.6.1.40 | Bfae_13480 | -
MNXR55610_i: ATP:GTP 3'-diphosphotransferase | H(+) + AMP + guanosine 3'-diphosphate 5'-triphosphate ⇌ ATP + GTP | intracellular | 2.7.6.5 | Bfae_14010 or MetaCyc_GH3P_1397_MONOMER | -
MNXR55758_i: ATP:dIDP phosphotransferase | dIDP + ATP ⇌ dITP + ADP | intracellular | 2.7.4.6 | Bfae_09920 | -
MNXR892_i: ATP phosphohydrolase | H2O + ATP ⇌ H(+) + ADP + phosphate | intracellular | 3.6.3.6 | MetaCyc_GH3P_758_MONOMER or MetaCyc_GH3P_861_MONOMER or MetaCyc_GH3P_1058_MONOMER or MetaCyc_GH3P_1376_MONOMER | -
MNXR3880_i: Adenosine 5'-monophosphate phosphohydrolase | adenosine + phosphate ⇌ AMP + H2O | intracellular | 3.1.3.1, 3.1.3.2, 3.1.3.31, 3.1.3.5, 3.1.3.6, 3.6.1.11, 3.6.1.5, 3.6.1.9 | MetaCyc_GH3P_2736_MONOMER | -